# De Novo Triacylglycerol Biosynthesis TG(14:1(9Z)/22:5(7Z,10Z,13Z,16Z,19Z)/24:0) (SMP0088748, PW089767)

Organism: Rattus norvegicus
Category: Metabolic

## Description
A triglyceride (TG, triacylglycerol, TAG, or triacylglyceride) is an ester derived from glycerol and three fatty acids. Triglycerides are the main constituents of body fat in humans and other animals, as well as vegetable fat. They are also present in the blood to enable the bidirectional transference of adipose fat and blood glucose from the liver, and are a major component of human skin oils (Wikipedia). De novo biosynthesis of triglycerides is also known as the phosphatidic acid pathway, and it is mainly associated with the liver and adipose tissue. All membrane-localized enzymes are coloured dark green in the image. First, dihydroxyacetone phosphate (or glycerone phosphate) from glycolysis is used by the cytosolic enzyme glycerol-3-phosphate dehydrogenase [NAD(+)] to synthesize sn-glycerol 3-phosphate. Second, the mitochondrial outer membrane enzyme glycerol-3-phosphate acyltransferase esterifies an acyl-group to the sn-1 position of sn-glycerol 3-phosphate to form 1-acyl-sn-glycerol 3-phosphate (lysophosphatidic acid or LPA). The next three steps are localized to the endoplasmic reticulum membrane. The enzyme 1-acyl-sn-glycerol-3-phosphate acyltransferase converts LPA into phosphatidic acid (1,2-diacyl-sn-glycerol 3-phosphate) by esterifying an acyl-group to the sn-2 position of the glycerol backbone. Next, magnesium-dependent phosphatidate phosphatase catalyzes the conversion of phosphatidic acid into diacylglycerol. Last, the enzyme diacylglycerol O-acyltransferase synthesizes triacylglycerol from diacylglycerol and a fatty acyl-CoA.

## Steps
1. NADH + Dihydroxyacetone phosphate + Hydrogen Ion => NAD + Glycerol 3-phosphate; catalyst: Glycerol-3-phosphate dehydrogenase [NAD(+)], cytoplasmic (Gpd1l)
2. Myristoleoyl-CoA + Glycerol 3-phosphate => Coenzyme A + LPA(14:1(9Z)/0:0); catalyst: Glycerol-3-phosphate acyltransferase 2, mitochondrial (Gpat2)
3. Transport: LPA(14:1(9Z)/0:0) [Mitochondrial Outer Membrane] => LPA(14:1(9Z)/0:0) [Endoplasmic Reticulum Membrane]
4. Clupanodonoyl-CoA + LPA(14:1(9Z)/0:0) => Coenzyme A + PA(14:1(9Z)/22:5(7Z,10Z,13Z,16Z,19Z)); catalyst: 1-acylglycerol-3-phosphate O-acyltransferase 1
5. Water + PA(14:1(9Z)/22:5(7Z,10Z,13Z,16Z,19Z)) => DG(14:1(9Z)/22:5(7Z,10Z,13Z,16Z,19Z)/0:0) + Phosphate; catalyst: Lipin 2
6. DG(14:1(9Z)/22:5(7Z,10Z,13Z,16Z,19Z)/0:0) + Tetracosanoyl-CoA => Coenzyme A + TG(14:1(9Z)/22:5(7Z,10Z,13Z,16Z,19Z)/24:0); catalyst: Diacylglycerol O-acyltransferase (Dgat1)

## Linked pathways
Glycolysis via Dihydroxyacetone phosphate

## Proteins
Glycerol-3-phosphate dehydrogenase [NAD(+)] (Gpd1l, D3ZAP9); Glycerol-3-phosphate acyltransferase 2, mitochondrial (Gpat2, D3ZI76); 1-acylglycerol-3-phosphate O-acyltransferase 1; Lipin 2; Diacylglycerol O-acyltransferase 1 (Dgat1, Q9ERM3)

## Metabolites
Clupanodonoyl-CoA; Coenzyme A; DG(14:1(9Z)/22:5(7Z,10Z,13Z,16Z,19Z)/0:0); Dihydroxyacetone phosphate; Glycerol 3-phosphate; Hydrogen Ion; LPA(14:1(9Z)/0:0); Myristoleoyl-CoA; NAD; NADH; PA(14:1(9Z)/22:5(7Z,10Z,13Z,16Z,19Z)); Phosphate; TG(14:1(9Z)/22:5(7Z,10Z,13Z,16Z,19Z)/24:0); Tetracosanoyl-CoA; Water